Transport, Inner Membrane in Mycoplasma columbinum ATCC 29257
Subsystem of EMBL GEMs Mycoplasma columbinum ATCC 29257, a genome-scale metabolic model of Mycoplasma columbinum ATCC 29257. It holds 44 reactions and 4 genes.
The model file names no subsystems; reactions are grouped by the subsystem or pathway that their identifiers have in BiGG, VMH, KEGG or MetaCyc, so a group may be only a fragment of its pathway.

1. 1,2 diacylglycerol transport via flipping (periplasm to cytoplasm, n-C14:0) (12DGR140tipp)
   1,2-Diacyl-sn-glycerol (ditetradecanoyl, n-C14:0) [periplasm] -> 1,2-Diacyl-sn-glycerol (ditetradecanoyl, n-C14:0) [cytosol]

2. 1,2 diacylglycerol transport via flipping (periplasm to cytoplasm, n-C14:1) (12DGR141tipp)
   1,2-Diacyl-sn-glycerol (ditetradec-7-enoyl, n-C14:1) [periplasm] -> 1,2-Diacyl-sn-glycerol (ditetradec-7-enoyl, n-C14:1) [cytosol]

3. 1,2 diacylglycerol transport via flipping (periplasm to cytoplasm, n-C16:0) (12DGR160tipp)
   1,2-Diacyl-sn-glycerol (dihexadecanoyl, n-C16:0) [periplasm] -> 1,2-Diacyl-sn-glycerol (dihexadecanoyl, n-C16:0) [cytosol]

4. 2-Acyl-sn-glycero-3-phosphoethanolamine (n-C12:0) transporter via facilitated diffusion (periplasm) (2AGPE120tipp)
   2-Acyl-sn-glycero-3-phosphoethanolamine (n-C12:0) [periplasm] -> 2-Acyl-sn-glycero-3-phosphoethanolamine (n-C12:0) [cytosol]

5. 2-Acyl-sn-glycero-3-phosphoethanolamine (n-C14:0) transporter via facilitated diffusion (periplasm) (2AGPE140tipp)
   2-Acyl-sn-glycero-3-phosphoethanolamine (n-C14:0) [periplasm] -> 2-Acyl-sn-glycero-3-phosphoethanolamine (n-C14:0) [cytosol]

6. 2-Acyl-sn-glycero-3-phosphoethanolamine (n-C16:0) transporter via facilitated diffusion (periplasm) (2AGPE160tipp)
   2-Acyl-sn-glycero-3-phosphoethanolamine (n-C16:0) [periplasm] -> 2-Acyl-sn-glycero-3-phosphoethanolamine (n-C16:0) [cytosol]

7. 2-Acyl-sn-glycero-3-phosphoethanolamine (n-C16:1) transporter via facilitated diffusion (periplasm) (2AGPE161tipp)
   2-Acyl-sn-glycero-3-phosphoethanolamine (n-C16:1) [periplasm] -> 2-Acyl-sn-glycero-3-phosphoethanolamine (n-C16:1) [cytosol]

8. 2-Acyl-sn-glycero-3-phosphoethanolamine (n-C18:0) transporter via facilitated diffusion (periplasm) (2AGPE180tipp)
   2-Acyl-sn-glycero-3-phosphoethanolamine (n-C18:0) [periplasm] -> 2-Acyl-sn-glycero-3-phosphoethanolamine (n-C18:0) [cytosol]

9. 2-Acyl-sn-glycero-3-phosphoethanolamine (n-C18:1) transporter via facilitated diffusion (periplasm) (2AGPE181tipp)
   2-Acyl-sn-glycero-3-phosphoethanolamine (n-C18:1) [periplasm] -> 2-Acyl-sn-glycero-3-phosphoethanolamine (n-C18:1) [cytosol]

10. 2-Acyl-sn-glycero-3-phosphoglycerol (n-C14:0) transporter via facilitated diffusion (periplasm) (2AGPG140tipp)
   2-Acyl-sn-glycero-3-phosphoglycerol (n-C14:0) [periplasm] -> 2-Acyl-sn-glycero-3-phosphoglycerol (n-C14:0) [cytosol]

11. 2-Acyl-sn-glycero-3-phosphoglycerol (n-C14:1) transporter via facilitated diffusion (periplasm) (2AGPG141tipp)
   2-Acyl-sn-glycero-3-phosphoglycerol (n-C14:1) [periplasm] -> 2-Acyl-sn-glycero-3-phosphoglycerol (n-C14:1) [cytosol]

12. 2-Acyl-sn-glycero-3-phosphoglycerol (n-C16:0) transporter via facilitated diffusion (periplasm) (2AGPG160tipp)
   2-Acyl-sn-glycero-3-phosphoglycerol (n-C16:0) [periplasm] -> 2-Acyl-sn-glycero-3-phosphoglycerol (n-C16:0) [cytosol]

13. L-aspartate transport via ABC system (periplasm) (ASPabcpp), EC 3.6.3.21
   ATP [cytosol] + H2O [cytosol] + L-Aspartate [periplasm] -> ADP [cytosol] + L-Aspartate [cytosol] + H+ [cytosol] + Phosphate [cytosol]

14. Iron (III) transport via ABC system (GTP) (periplasm) (FE3Gabcpp)
   GTP [cytosol] + H2O [cytosol] + Fe3+ [periplasm] -> Fe3+ [cytosol] + GDP [cytosol] + H+ [cytosol] + Phosphate [cytosol]
   Genes: WP_029891832.1

15. Enterochelin transport2 via ABC system periplasm (FEENTER2tpp)
   ATP [cytosol] + Enterochelin [cytosol] + H2O [cytosol] -> ADP [cytosol] + H+ [cytosol] + Phosphate [cytosol] + Enterochelin [periplasm]
   Genes: WP_029892093.1

16. Sn-Glycerol 3-phosphate transport via ABC system (periplasm) (GLYC3Pabcpp), EC 3.6.3.20
   ATP [cytosol] + H2O [cytosol] + Glycerol 3-phosphate [periplasm] -> ADP [cytosol] + Glycerol 3-phosphate [cytosol] + H+ [cytosol] + Phosphate [cytosol]

17. Glycerol transport via channel (periplasm) (GLYCtpp)
   Glycerol [cytosol] <-> Glycerol [periplasm]
   Genes: none (spontaneous)

18. H2O transport via diffusion (periplasm) (H2Otpp)
   H2O [periplasm] <-> H2O [cytosol]
   Genes: none (spontaneous)

19. Inosine transport in via proton symport (periplasm) (INSt2pp)
   H+ [periplasm] + Inosine [periplasm] <-> H+ [cytosol] + Inosine [cytosol]

20. Phosphatidate transport via ABC system (n-C14:0, periplasm) (PA140abcpp)
   ATP [cytosol] + H2O [cytosol] + 1,2-ditetradecanoyl-sn-glycerol 3-phosphate [cytosol] -> ADP [cytosol] + H+ [cytosol] + Phosphate [cytosol] + 1,2-ditetradecanoyl-sn-glycerol 3-phosphate [periplasm]
   Genes: WP_029892094.1

21. Phosphatidate transport via ABC system (n-C14:1, periplasm) (PA141abcpp)
   ATP [cytosol] + H2O [cytosol] + 1,2-ditetradec-7-enoyl-sn-glycerol 3-phosphate [cytosol] -> ADP [cytosol] + H+ [cytosol] + Phosphate [cytosol] + 1,2-ditetradec-7-enoyl-sn-glycerol 3-phosphate [periplasm]
   Genes: WP_029892094.1

22. Phosphatidate transport via ABC system (n-C16:0, periplasm) (PA160abcpp)
   ATP [cytosol] + H2O [cytosol] + 1,2-dihexadecanoyl-sn-glycerol 3-phosphate [cytosol] -> ADP [cytosol] + H+ [cytosol] + Phosphate [cytosol] + 1,2-dihexadecanoyl-sn-glycerol 3-phosphate [periplasm]
   Genes: WP_029892094.1

23. Phosphatidate transport via ABC system (n-C16:1, periplasm) (PA161abcpp)
   ATP [cytosol] + H2O [cytosol] + 1,2-dihexadec-9-enoyl-sn-glycerol 3-phosphate [cytosol] -> ADP [cytosol] + H+ [cytosol] + Phosphate [cytosol] + 1,2-dihexadec-9-enoyl-sn-glycerol 3-phosphate [periplasm]
   Genes: WP_029892094.1

24. Phosphatidate transport via ABC system (n-C18:1, periplasm) (PA181abcpp)
   ATP [cytosol] + H2O [cytosol] + 1,2-dioctadec-11-enoyl-sn-glycerol 3-phosphate [cytosol] -> ADP [cytosol] + H+ [cytosol] + Phosphate [cytosol] + 1,2-dioctadec-11-enoyl-sn-glycerol 3-phosphate [periplasm]
   Genes: WP_029892094.1

25. Phosphatidylethanolamine transport via ABC system (n-C12:0, periplasm) (PE120abcpp)
   ATP [cytosol] + H2O [cytosol] + Phosphatidylethanolamine (didodecanoyl, n-C12:0) [cytosol] -> ADP [cytosol] + H+ [cytosol] + Phosphate [cytosol] + Phosphatidylethanolamine (didodecanoyl, n-C12:0) [periplasm]
   Genes: WP_029892094.1

26. Phosphatidylethanolamine transport via ABC system (n-C14:0, periplasm) (PE140abcpp)
   ATP [cytosol] + H2O [cytosol] + Phosphatidylethanolamine (ditetradecanoyl, n-C14:0) [cytosol] -> ADP [cytosol] + H+ [cytosol] + Phosphate [cytosol] + Phosphatidylethanolamine (ditetradecanoyl, n-C14:0) [periplasm]
   Genes: WP_029892094.1

27. Phosphatidylethanolamine transport via ABC system (n-C16:0, periplasm) (PE160abcpp)
   ATP [cytosol] + H2O [cytosol] + Phosphatidylethanolamine (dihexadecanoyl, n-C16:0) [cytosol] -> ADP [cytosol] + H+ [cytosol] + Phosphate [cytosol] + Phosphatidylethanolamine (dihexadecanoyl, n-C16:0) [periplasm]
   Genes: WP_029892094.1

28. Phosphatidylethanolamine transport via ABC system (n-C16:1, periplasm) (PE161abcpp)
   ATP [cytosol] + H2O [cytosol] + Phosphatidylethanolamine (dihexadec-9enoyl, n-C16:1) [cytosol] -> ADP [cytosol] + H+ [cytosol] + Phosphate [cytosol] + Phosphatidylethanolamine (dihexadec-9enoyl, n-C16:1) [periplasm]
   Genes: WP_029892094.1

29. Phosphatidylethanolamine transport via ABC system (n-C18:0, periplasm) (PE180abcpp)
   ATP [cytosol] + H2O [cytosol] + Phosphatidylethanolamine (dioctadecanoyl, n-C18:0) [cytosol] -> ADP [cytosol] + H+ [cytosol] + Phosphate [cytosol] + Phosphatidylethanolamine (dioctadecanoyl, n-C18:0) [periplasm]
   Genes: WP_029892094.1

30. Phosphatidylethanolamine transport via ABC system (n-C18:1, periplasm) (PE181abcpp)
   ATP [cytosol] + H2O [cytosol] + Phosphatidylethanolamine (dioctadec-11-enoyl, n-C18:1) [cytosol] -> ADP [cytosol] + H+ [cytosol] + Phosphate [cytosol] + Phosphatidylethanolamine (dioctadec-11-enoyl, n-C18:1) [periplasm]
   Genes: WP_029892094.1

31. Phosphatidylglycerol transport via ABC system (n-C12:0, periplasm) (PG120abcpp)
   ATP [cytosol] + H2O [cytosol] + Phosphatidylglycerol (didodecanoyl, n-C12:0) [cytosol] -> ADP [cytosol] + H+ [cytosol] + Phosphate [cytosol] + Phosphatidylglycerol (didodecanoyl, n-C12:0) [periplasm]
   Genes: WP_029892094.1

32. Phosphatidylglycerol transport via ABC system (n-C14:0, periplasm) (PG140abcpp)
   ATP [cytosol] + H2O [cytosol] + Phosphatidylglycerol (ditetradecanoyl, n-C14:0) [cytosol] -> ADP [cytosol] + H+ [cytosol] + Phosphate [cytosol] + Phosphatidylglycerol (ditetradecanoyl, n-C14:0) [periplasm]
   Genes: WP_029892094.1

33. Phosphatidylglycerol transport via ABC system (n-C14:1, periplasm) (PG141abcpp)
   ATP [cytosol] + H2O [cytosol] + Phosphatidylglycerol (ditetradec-7-enoyl, n-C14:1) [cytosol] -> ADP [cytosol] + H+ [cytosol] + Phosphate [cytosol] + Phosphatidylglycerol (ditetradec-7-enoyl, n-C14:1) [periplasm]
   Genes: WP_029892094.1

34. Phosphatidylglycerol transport via ABC system (n-C16:0, periplasm) (PG160abcpp)
   ATP [cytosol] + H2O [cytosol] + Phosphatidylglycerol (dihexadecanoyl, n-C16:0) [cytosol] -> ADP [cytosol] + H+ [cytosol] + Phosphate [cytosol] + Phosphatidylglycerol (dihexadecanoyl, n-C16:0) [periplasm]
   Genes: WP_029892094.1

35. Phosphatidylglycerol transport via ABC system (n-C18:0, periplasm) (PG180abcpp)
   ATP [cytosol] + H2O [cytosol] + Phosphatidylglycerol (dioctadecanoyl, n-C18:0) [cytosol] -> ADP [cytosol] + H+ [cytosol] + Phosphate [cytosol] + Phosphatidylglycerol (dioctadecanoyl, n-C18:0) [periplasm]
   Genes: WP_029892094.1

36. Phosphatidylglycerophosphate transport via ABC system (n-C14:0, periplasm) (PGP140abcpp)
   ATP [cytosol] + H2O [cytosol] + Phosphatidylglycerophosphate (ditetradecanoyl, n-C14:0) [cytosol] -> ADP [cytosol] + H+ [cytosol] + Phosphate [cytosol] + Phosphatidylglycerophosphate (ditetradecanoyl, n-C14:0) [periplasm]
   Genes: WP_029892094.1

37. Phosphatidylglycerophosphate transport via ABC system (n-C14:1, periplasm) (PGP141abcpp)
   ATP [cytosol] + H2O [cytosol] + Phosphatidylglycerophosphate (ditetradec-7-enoyl, n-C14:1) [cytosol] -> ADP [cytosol] + H+ [cytosol] + Phosphate [cytosol] + Phosphatidylglycerophosphate (ditetradec-7-enoyl, n-C14:1) [periplasm]
   Genes: WP_029892094.1

38. Phosphatidylglycerophosphate transport via ABC system (n-C16:0, periplasm) (PGP160abcpp)
   ATP [cytosol] + H2O [cytosol] + Phosphatidylglycerophosphate (dihexadecanoyl, n-C16:0) [cytosol] -> ADP [cytosol] + H+ [cytosol] + Phosphate [cytosol] + Phosphatidylglycerophosphate (dihexadecanoyl, n-C16:0) [periplasm]
   Genes: WP_029892094.1

39. Phosphatidylglycerophosphate transport via ABC system (n-C18:0, periplasm) (PGP180abcpp)
   ATP [cytosol] + H2O [cytosol] + Phosphatidylglycerophosphate (dioctadecanoyl, n-C18:0) [cytosol] -> ADP [cytosol] + H+ [cytosol] + Phosphate [cytosol] + Phosphatidylglycerophosphate (dioctadecanoyl, n-C18:0) [periplasm]
   Genes: WP_029892094.1

40. Phosphate transport in via three Na+ symporter (periplasm) (PIt7ipp)
   3 Sodium [periplasm] + Phosphate [periplasm] -> 3 Sodium [cytosol] + Phosphate [cytosol]

41. D-ribose transport via ABC system (periplasm) (RIBabcpp), EC 3.6.3.17
   ATP [cytosol] + H2O [cytosol] + D-Ribose [periplasm] -> ADP [cytosol] + H+ [cytosol] + Phosphate [cytosol] + D-Ribose [cytosol]
   Genes: WP_029891883.1

42. Salmochelin S4 transport via ABC system periplasm (SALCHS4abcpp)
   ATP [cytosol] + H2O [cytosol] + Salmochelin-S4 [cytosol] -> ADP [cytosol] + H+ [cytosol] + Phosphate [cytosol] + Salmochelin-S4 [periplasm]
   Genes: WP_029892093.1

43. Glutathione export via ABC system (cytoplasm to periplasm) (GTHRDabc2pp)
   ATP [cytosol] + Reduced glutathione [cytosol] + H2O [cytosol] -> ADP [cytosol] + H+ [cytosol] + Phosphate [cytosol] + Reduced glutathione [periplasm]
   Genes: WP_029892093.1

44. Reduced glutathione via ABC system (periplasm) (GTHRDabcpp)
   ATP [cytosol] + H2O [cytosol] + Reduced glutathione [periplasm] -> ADP [cytosol] + Reduced glutathione [cytosol] + H+ [cytosol] + Phosphate [cytosol]

Genes: WP_029891832.1, WP_029892093.1, WP_029892094.1, WP_029891883.1